Glycerophospholipid metabolism in an organism or community that the file does not name
Subsystem of PS_DRAM_gapfilled_D-Glucose (NJPBioInfoProjects/bf768_final_project_psimiae_database), a genome-scale metabolic model of an organism or community that the file does not name. It holds 41 reactions and 14 genes.
The model file names no subsystems; reactions are grouped by the subsystem or pathway that their identifiers have in BiGG, VMH, KEGG or MetaCyc, so a group may be only a fragment of its pathway.

1. 1-tetradecanoyl-sn-glycerol 3-phosphate O-acyltransferase (n-C14:0), EC 2.3.1.51
   H+ + Myristoyl-ACP + 1-tetradecanoyl-sn-glycerol 3-phosphate → ACP + 1,2-ditetradecanoyl-sn-glycerol 3-phosphate  (cytosol)
   Genes: GCF_000698265.1_ASM69826v1_genomic.fna_assembly_NZ_CP007637.1_4190_CDS and GCF_000698265.1_ASM69826v1_genomic.fna_assembly_NZ_CP007637.1_8_CDS

2. CDP-diacylglycerol synthetase (n-C14:0), EC 2.7.7.41
   CTP + 1,2-ditetradecanoyl-sn-glycerol 3-phosphate → PPi + H+ + CDP-1,2-ditetradecanoylglycerol  (cytosol)
   Genes: GCF_000698265.1_ASM69826v1_genomic.fna_assembly_NZ_CP007637.1_1227_CDS and GCF_000698265.1_ASM69826v1_genomic.fna_assembly_NZ_CP007637.1_5623_CDS

3. Phosphatidylserine syntase (n-C14:0), EC 2.7.8.8
   L-Serine + CDP-1,2-ditetradecanoylglycerol → CMP + 2 H+ + phosphatidylserine ditetradecanoyl  (cytosol)
   Genes: GCF_000698265.1_ASM69826v1_genomic.fna_assembly_NZ_CP007637.1_2604_CDS and GCF_000698265.1_ASM69826v1_genomic.fna_assembly_NZ_CP007637.1_4695_CDS

4. Phosphatidylserine decarboxylase (n-C14:0), EC 4.1.1.65
   2 H+ + phosphatidylserine ditetradecanoyl → CO2 + phosphatidylethanolamine ditetradecanoyl  (cytosol)
   Genes: GCF_000698265.1_ASM69826v1_genomic.fna_assembly_NZ_CP007637.1_479_CDS

5. Glycerophosphodiester phosphodiesterase (Glycerophosphoglycerol), EC 3.1.4.46
   H2O + Glycerophosphoglycerol → H+ + Glycerol-3-phosphate + Glycerol  (cytosol)
   Genes: GCF_000698265.1_ASM69826v1_genomic.fna_assembly_NZ_CP007637.1_4319_CDS and GCF_000698265.1_ASM69826v1_genomic.fna_assembly_NZ_CP007637.1_1507_CDS

6. sn-Glycerol-3-phosphate:NADP+ 2-oxidoreductase, EC 1.1.1.94
   NADP + Glycerol-3-phosphate ⇌ NADPH + H+ + Glycerone-phosphate  (cytosol)
   Genes: GCF_000698265.1_ASM69826v1_genomic.fna_assembly_NZ_CP007637.1_1777_CDS

7. sn-Glycerol-3-phosphate:NAD+ 2-oxidoreductase, EC 1.1.1.8, 1.1.1.94
   NAD + Glycerol-3-phosphate ⇌ NADH + H+ + Glycerone-phosphate  (cytosol)
   Genes: GCF_000698265.1_ASM69826v1_genomic.fna_assembly_NZ_CP007637.1_1777_CDS

8. glycerol-3-phosphate acyltransferase (C12:0), EC 2.3.1.15
   Glycerol-3-phosphate + Dodecanoyl-ACP → ACP + 1-dodecanoyl-sn-glycerol 3-phosphate  (cytosol)
   Genes: GCF_000698265.1_ASM69826v1_genomic.fna_assembly_NZ_CP007637.1_417_CDS and GCF_000698265.1_ASM69826v1_genomic.fna_assembly_NZ_CP007637.1_418_CDS and GCF_000698265.1_ASM69826v1_genomic.fna_assembly_NZ_CP007637.1_4238_CDS

9. 1-tetradecanoyl-sn-glycerol 3-phosphate O-acyltransferase (n-C12:0), EC 2.3.1.51
   H+ + Dodecanoyl-ACP + 1-dodecanoyl-sn-glycerol 3-phosphate → ACP + 1,2-didodecanoyl-sn-glycerol 3-phosphate  (cytosol)
   Genes: GCF_000698265.1_ASM69826v1_genomic.fna_assembly_NZ_CP007637.1_4190_CDS and GCF_000698265.1_ASM69826v1_genomic.fna_assembly_NZ_CP007637.1_8_CDS

10. CDP-diacylglycerol synthetase (n-C12:0), EC 2.7.7.41
   CTP + 1,2-didodecanoyl-sn-glycerol 3-phosphate → PPi + H+ + CDP-1,2-didodecanoylglycerol  (cytosol)
   Genes: GCF_000698265.1_ASM69826v1_genomic.fna_assembly_NZ_CP007637.1_1227_CDS and GCF_000698265.1_ASM69826v1_genomic.fna_assembly_NZ_CP007637.1_5623_CDS

11. Phosphatidylserine syntase (n-C12:0), EC 2.7.8.8
   L-Serine + CDP-1,2-didodecanoylglycerol → CMP + 2 H+ + phosphatidylserine didodecanoyl  (cytosol)
   Genes: GCF_000698265.1_ASM69826v1_genomic.fna_assembly_NZ_CP007637.1_2604_CDS and GCF_000698265.1_ASM69826v1_genomic.fna_assembly_NZ_CP007637.1_4695_CDS

12. Phosphatidylserine decarboxylase (n-C12:0), EC 4.1.1.65
   2 H+ + phosphatidylserine didodecanoyl → CO2 + phosphatidylethanolamine didodecanoyl  (cytosol)
   Genes: GCF_000698265.1_ASM69826v1_genomic.fna_assembly_NZ_CP007637.1_479_CDS

13. CTP:sn-glycerol-3-phosphate cytidylyltransferase, EC 2.7.7.39
   CTP + Glycerol-3-phosphate → PPi + CDPglycerol  (cytosol)
   Genes: GCF_000698265.1_ASM69826v1_genomic.fna_assembly_NZ_CP007637.1_4956_CDS

14. Glycerophosphodiester phosphodiesterase (Glycerophosphoserine), EC 3.1.4.46
   H2O + Glycerophosphoserine ⇌ L-Serine + H+ + Glycerol-3-phosphate  (cytosol)
   Genes: GCF_000698265.1_ASM69826v1_genomic.fna_assembly_NZ_CP007637.1_4319_CDS and GCF_000698265.1_ASM69826v1_genomic.fna_assembly_NZ_CP007637.1_1507_CDS

15. Phosphatidylserine syntase (n-C16:1), EC 2.7.8.8
   L-Serine + CDP-1,2-dihexadec-9-enoylglycerol → CMP + 2 H+ + phosphatidylserine dihexadec-9-enoyl  (cytosol)
   Genes: GCF_000698265.1_ASM69826v1_genomic.fna_assembly_NZ_CP007637.1_2604_CDS and GCF_000698265.1_ASM69826v1_genomic.fna_assembly_NZ_CP007637.1_4695_CDS

16. Phosphatidylserine decarboxylase (n-C16:1), EC 4.1.1.65
   2 H+ + phosphatidylserine dihexadec-9-enoyl → CO2 + phosphatidylethanolamine dihexadec-9enoyl  (cytosol)
   Genes: GCF_000698265.1_ASM69826v1_genomic.fna_assembly_NZ_CP007637.1_479_CDS

17. Phosphatidylserine syntase (n-C18:0), EC 2.7.8.8
   L-Serine + CDP-1,2-dioctadecanoylglycerol → CMP + 2 H+ + phosphatidylserine dioctadecanoyl  (cytosol)
   Genes: GCF_000698265.1_ASM69826v1_genomic.fna_assembly_NZ_CP007637.1_2604_CDS and GCF_000698265.1_ASM69826v1_genomic.fna_assembly_NZ_CP007637.1_4695_CDS

18. Phosphatidylserine decarboxylase (n-C18:0), EC 4.1.1.65
   2 H+ + phosphatidylserine dioctadecanoyl → CO2 + phosphatidylethanolamine dioctadecanoyl  (cytosol)
   Genes: GCF_000698265.1_ASM69826v1_genomic.fna_assembly_NZ_CP007637.1_479_CDS

19. Phosphatidylserine syntase (n-C18:1), EC 2.7.8.8
   L-Serine + CDP-1,2-dioctadec-11-enoylglycerol → CMP + 2 H+ + phosphatidylserine dioctadec-11-enoyl  (cytosol)
   Genes: GCF_000698265.1_ASM69826v1_genomic.fna_assembly_NZ_CP007637.1_2604_CDS and GCF_000698265.1_ASM69826v1_genomic.fna_assembly_NZ_CP007637.1_4695_CDS

20. Phosphatidylserine decarboxylase (n-C18:1), EC 4.1.1.65
   2 H+ + phosphatidylserine dioctadec-11-enoyl → CO2 + phosphatidylethanolamine dioctadec-11-enoyl  (cytosol)
   Genes: GCF_000698265.1_ASM69826v1_genomic.fna_assembly_NZ_CP007637.1_479_CDS

21. Phosphatidylserine syntase (n-C14:1), EC 2.7.8.8
   L-Serine + CDP-1,2-ditetradec-7-enoylglycerol → CMP + 2 H+ + phosphatidylserine ditetradec-7-enoyl  (cytosol)
   Genes: GCF_000698265.1_ASM69826v1_genomic.fna_assembly_NZ_CP007637.1_2604_CDS and GCF_000698265.1_ASM69826v1_genomic.fna_assembly_NZ_CP007637.1_4695_CDS

22. Phosphatidylserine decarboxylase (n-C14:1), EC 4.1.1.65
   2 H+ + phosphatidylserine ditetradec-7-enoyl → CO2 + phosphatidylethanolamine ditetradec-7-enoyl  (cytosol)
   Genes: GCF_000698265.1_ASM69826v1_genomic.fna_assembly_NZ_CP007637.1_479_CDS

23. Phosphatidylserine syntase (n-C16:0), EC 2.7.8.8
   L-Serine + CDP-1,2-dihexadecanoylglycerol → CMP + 2 H+ + phosphatidylserine dihexadecanoyl  (cytosol)
   Genes: GCF_000698265.1_ASM69826v1_genomic.fna_assembly_NZ_CP007637.1_2604_CDS and GCF_000698265.1_ASM69826v1_genomic.fna_assembly_NZ_CP007637.1_4695_CDS

24. Phosphatidylserine decarboxylase (n-C16:0), EC 4.1.1.65
   2 H+ + phosphatidylserine dihexadecanoyl → CO2 + phosphatidylethanolamine dihexadecanoyl  (cytosol)
   Genes: GCF_000698265.1_ASM69826v1_genomic.fna_assembly_NZ_CP007637.1_479_CDS

25. glycerol-3-phosphate acyltransferase (C14:1), EC 2.3.1.15
   2 H+ + Glycerol-3-phosphate + Tetradecenoyl-ACP → ACP + 1-tetradec-7-enoyl-sn-glycerol 3-phosphate  (cytosol)
   Genes: GCF_000698265.1_ASM69826v1_genomic.fna_assembly_NZ_CP007637.1_417_CDS and GCF_000698265.1_ASM69826v1_genomic.fna_assembly_NZ_CP007637.1_418_CDS and GCF_000698265.1_ASM69826v1_genomic.fna_assembly_NZ_CP007637.1_4238_CDS

26. 1-tetradec-7-enoyl-sn-glycerol 3-phosphate O-acyltransferase (n-C14:1), EC 2.3.1.51
   H+ + Tetradecenoyl-ACP + 1-tetradec-7-enoyl-sn-glycerol 3-phosphate → ACP + 1,2-ditetradec-7-enoyl-sn-glycerol 3-phosphate  (cytosol)
   Genes: GCF_000698265.1_ASM69826v1_genomic.fna_assembly_NZ_CP007637.1_4190_CDS and GCF_000698265.1_ASM69826v1_genomic.fna_assembly_NZ_CP007637.1_8_CDS

27. CDP-diacylglycerol synthetase (n-C14:1), EC 2.7.7.41
   CTP + 1,2-ditetradec-7-enoyl-sn-glycerol 3-phosphate → PPi + H+ + CDP-1,2-ditetradec-7-enoylglycerol  (cytosol)
   Genes: GCF_000698265.1_ASM69826v1_genomic.fna_assembly_NZ_CP007637.1_1227_CDS and GCF_000698265.1_ASM69826v1_genomic.fna_assembly_NZ_CP007637.1_5623_CDS

28. glycerol-3-phosphate acyltransferase (C16:0), EC 2.3.1.15
   2 H+ + Glycerol-3-phosphate + Palmitoyl-ACP → ACP + 1-hexadecanoyl-sn-glycerol 3-phosphate  (cytosol)
   Genes: GCF_000698265.1_ASM69826v1_genomic.fna_assembly_NZ_CP007637.1_417_CDS and GCF_000698265.1_ASM69826v1_genomic.fna_assembly_NZ_CP007637.1_418_CDS and GCF_000698265.1_ASM69826v1_genomic.fna_assembly_NZ_CP007637.1_4238_CDS

29. 1-hexadecanoyl-sn-glycerol 3-phosphate O-acyltransferase (n-C16:0), EC 2.3.1.51
   H+ + Palmitoyl-ACP + 1-hexadecanoyl-sn-glycerol 3-phosphate → ACP + 1,2-dihexadecanoyl-sn-glycerol 3-phosphate  (cytosol)
   Genes: GCF_000698265.1_ASM69826v1_genomic.fna_assembly_NZ_CP007637.1_4190_CDS and GCF_000698265.1_ASM69826v1_genomic.fna_assembly_NZ_CP007637.1_8_CDS

30. CDP-diacylglycerol synthetase (n-C16:0), EC 2.7.7.41
   CTP + 1,2-dihexadecanoyl-sn-glycerol 3-phosphate → PPi + H+ + CDP-1,2-dihexadecanoylglycerol  (cytosol)
   Genes: GCF_000698265.1_ASM69826v1_genomic.fna_assembly_NZ_CP007637.1_1227_CDS and GCF_000698265.1_ASM69826v1_genomic.fna_assembly_NZ_CP007637.1_5623_CDS

31. Phosphatidylglycerol synthase (n-C18:0), EC 2.7.8.5
   Glycerol-3-phosphate + CDP-1,2-dioctadecanoylglycerol → Phosphatidylglycerophosphate dioctadecanoyl + CMP  (cytosol)

32. phosphatidylglycerol phosphate phosphatase (n-C18:0), EC 3.1.3.27
   Phosphatidylglycerophosphate dioctadecanoyl + H2O → H+ + Phosphate + Phosphatidylglycerol dioctadecanoyl  (cytosol)

33. glycerol-3-phosphate acyltransferase (C18:0), EC 2.3.1.15
   H+ + Glycerol-3-phosphate + Octadecanoyl-ACP → ACP + 1-octadecanoyl-sn-glycerol 3-phosphate  (cytosol)

34. 1-octadecanoyl-sn-glycerol 3-phosphate O-acyltransferase (n-C18:0), EC 2.3.1.51
   2 H+ + Octadecanoyl-ACP + 1-octadecanoyl-sn-glycerol 3-phosphate → ACP + 1,2-dioctadecanoyl-sn-glycerol 3-phosphate  (cytosol)
   Genes: GCF_000698265.1_ASM69826v1_genomic.fna_assembly_NZ_CP007637.1_4190_CDS and GCF_000698265.1_ASM69826v1_genomic.fna_assembly_NZ_CP007637.1_8_CDS

35. CDP-diacylglycerol synthetase (n-C18:0), EC 2.7.7.41
   CTP + 1,2-dioctadecanoyl-sn-glycerol 3-phosphate → PPi + H+ + CDP-1,2-dioctadecanoylglycerol  (cytosol)
   Genes: GCF_000698265.1_ASM69826v1_genomic.fna_assembly_NZ_CP007637.1_1227_CDS and GCF_000698265.1_ASM69826v1_genomic.fna_assembly_NZ_CP007637.1_5623_CDS

36. sn-Glycero-3-phosphocholine glycerophosphohydrolase, EC 3.1.4.2, 3.1.4.46
   H2O + Glycerophosphocholine → H+ + Glycerol-3-phosphate + Choline  (cytosol)
   Genes: GCF_000698265.1_ASM69826v1_genomic.fna_assembly_NZ_CP007637.1_4319_CDS and GCF_000698265.1_ASM69826v1_genomic.fna_assembly_NZ_CP007637.1_1507_CDS

37. 1-octadec-7-enoyl-sn-glycerol 3-phosphate O-acyltransferase (n-C18:1), EC 2.3.1.51
   H+ + Octadecenoyl-ACP + 1-octadec-11-enoyl-sn-glycerol 3-phosphate → ACP + 1,2-dioctadec-11-enoyl-sn-glycerol 3-phosphate  (cytosol)
   Genes: GCF_000698265.1_ASM69826v1_genomic.fna_assembly_NZ_CP007637.1_4190_CDS and GCF_000698265.1_ASM69826v1_genomic.fna_assembly_NZ_CP007637.1_8_CDS

38. CDP-diacylglycerol synthetase (n-C18:1), EC 2.7.7.41
   CTP + 1,2-dioctadec-11-enoyl-sn-glycerol 3-phosphate → PPi + H+ + CDP-1,2-dioctadec-11-enoylglycerol  (cytosol)
   Genes: GCF_000698265.1_ASM69826v1_genomic.fna_assembly_NZ_CP007637.1_1227_CDS and GCF_000698265.1_ASM69826v1_genomic.fna_assembly_NZ_CP007637.1_5623_CDS

39. sn-Glycero-3-phosphoethanolamine glycerophosphohydrolase, EC 3.1.4.2, 3.1.4.46
   H2O + Glycerophosphoethanolamine → H+ + Glycerol-3-phosphate + Aminoethanol  (cytosol)
   Genes: GCF_000698265.1_ASM69826v1_genomic.fna_assembly_NZ_CP007637.1_4319_CDS and GCF_000698265.1_ASM69826v1_genomic.fna_assembly_NZ_CP007637.1_1507_CDS

40. 1-hexadec-7-enoyl-sn-glycerol 3-phosphate O-acyltransferase (n-C16:1), EC 2.3.1.51
   H+ + Hexadecenoyl-ACP + 1-hexadec-9-enoyl-sn-glycerol 3-phosphate → ACP + 1,2-dihexadec-9-enoyl-sn-glycerol 3-phosphate  (cytosol)
   Genes: GCF_000698265.1_ASM69826v1_genomic.fna_assembly_NZ_CP007637.1_4190_CDS and GCF_000698265.1_ASM69826v1_genomic.fna_assembly_NZ_CP007637.1_8_CDS

41. CDP-diacylglycerol synthetase (n-C16:1), EC 2.7.7.41
   CTP + 1,2-dihexadec-9-enoyl-sn-glycerol 3-phosphate → PPi + H+ + CDP-1,2-dihexadec-9-enoylglycerol  (cytosol)
   Genes: GCF_000698265.1_ASM69826v1_genomic.fna_assembly_NZ_CP007637.1_1227_CDS and GCF_000698265.1_ASM69826v1_genomic.fna_assembly_NZ_CP007637.1_5623_CDS

Genes: GCF_000698265.1_ASM69826v1_genomic.fna_assembly_NZ_CP007637.1_4190_CDS, GCF_000698265.1_ASM69826v1_genomic.fna_assembly_NZ_CP007637.1_8_CDS, GCF_000698265.1_ASM69826v1_genomic.fna_assembly_NZ_CP007637.1_1227_CDS, GCF_000698265.1_ASM69826v1_genomic.fna_assembly_NZ_CP007637.1_5623_CDS, GCF_000698265.1_ASM69826v1_genomic.fna_assembly_NZ_CP007637.1_2604_CDS, GCF_000698265.1_ASM69826v1_genomic.fna_assembly_NZ_CP007637.1_4695_CDS, GCF_000698265.1_ASM69826v1_genomic.fna_assembly_NZ_CP007637.1_4319_CDS, GCF_000698265.1_ASM69826v1_genomic.fna_assembly_NZ_CP007637.1_1507_CDS, GCF_000698265.1_ASM69826v1_genomic.fna_assembly_NZ_CP007637.1_479_CDS, GCF_000698265.1_ASM69826v1_genomic.fna_assembly_NZ_CP007637.1_1777_CDS, GCF_000698265.1_ASM69826v1_genomic.fna_assembly_NZ_CP007637.1_417_CDS, GCF_000698265.1_ASM69826v1_genomic.fna_assembly_NZ_CP007637.1_418_CDS, GCF_000698265.1_ASM69826v1_genomic.fna_assembly_NZ_CP007637.1_4238_CDS, GCF_000698265.1_ASM69826v1_genomic.fna_assembly_NZ_CP007637.1_4956_CDS